EMBL GEMs Lactobacillus curvatus MRS6: Cell Envelope Biosynthesis
Organism: Lactobacillus curvatus MRS6
111 reactions and 33 genes.
The model file names no subsystems; reactions are grouped by the subsystem or pathway that their identifiers have in BiGG, VMH, KEGG or MetaCyc, so a group may be only a fragment of its pathway.

1. 3-oxoacyl-[acyl-carrier-protein] reductase (n-C4:0), EC 1.1.1.100
   Acetoacetyl-ACP + H+ + NADPH <-> (3R)-3-Hydroxyacyl-[acyl-carrier protein] + NADP+  (cytosol)
   Genes: WP_089556663.1 or WP_089556971.1 or WP_089557240.1

2. 3-hydroxyacyl-[acyl-carrier-protein] dehydratase (n-C4:0), EC 4.2.1.58
   (3R)-3-Hydroxyacyl-[acyl-carrier protein] -> But-2-enoyl-[acyl-carrier protein] + H2O  (cytosol)
   Genes: WP_039099143.1 or WP_089556665.1

3. Enoyl-[acyl-carrier-protein] reductase (NADH) (n-C4:0), EC 2.3.1.-
   But-2-enoyl-[acyl-carrier protein] + H+ + NADH -> Butyryl-ACP (n-C4:0ACP) + NAD+  (cytosol)
   Genes: WP_089556668.1

4. 3-oxoacyl-[acyl-carrier-protein] synthase (n-C6:0), EC 2.3.1.86
   Butyryl-ACP (n-C4:0ACP) + H+ + Malonyl-[acyl-carrier protein] -> 3-Oxohexanoyl-[acyl-carrier protein] + Acyl carrier protein + CO2  (cytosol)
   Genes: WP_089556661.1

5. 3-oxoacyl-[acyl-carrier-protein] reductase (n-C6:0), EC 2.3.1.86
   3-Oxohexanoyl-[acyl-carrier protein] + H+ + NADPH <-> (R)-3-Hydroxyhexanoyl-[acyl-carrier protein] + NADP+  (cytosol)
   Genes: WP_089556663.1 or WP_089556971.1 or WP_089557240.1

6. 3-hydroxyacyl-[acyl-carrier-protein] dehydratase (n-C6:0), EC 4.2.1.59
   (R)-3-Hydroxyhexanoyl-[acyl-carrier protein] -> H2O + Trans-Hex-2-enoyl-[acyl-carrier protein]  (cytosol)
   Genes: WP_039099143.1 or WP_089556665.1

7. Enoyl-[acyl-carrier-protein] reductase (NADH) (n-C6:0), EC 2.3.1.-
   H+ + NADH + Trans-Hex-2-enoyl-[acyl-carrier protein] -> Hexanoyl-ACP (n-C6:0ACP) + NAD+  (cytosol)
   Genes: WP_089556668.1

8. 3-oxoacyl-[acyl-carrier-protein] synthase (n-C8:0), EC 2.3.1.86
   H+ + Hexanoyl-ACP (n-C6:0ACP) + Malonyl-[acyl-carrier protein] -> 3-Oxooctanoyl-[acyl-carrier protein] + Acyl carrier protein + CO2  (cytosol)
   Genes: WP_089556661.1

9. 3-oxoacyl-[acyl-carrier-protein] reductase (n-C8:0), EC 2.3.1.86
   3-Oxooctanoyl-[acyl-carrier protein] + H+ + NADPH <-> (R)-3-Hydroxyoctanoyl-[acyl-carrier protein] + NADP+  (cytosol)
   Genes: WP_089556663.1 or WP_089556971.1 or WP_089557240.1

10. 3-hydroxyacyl-[acyl-carrier-protein] dehydratase (n-C8:0), EC 4.2.1.59
   (R)-3-Hydroxyoctanoyl-[acyl-carrier protein] -> H2O + Trans-Oct-2-enoyl-[acyl-carrier protein]  (cytosol)
   Genes: WP_039099143.1 or WP_089556665.1

11. Enoyl-[acyl-carrier-protein] reductase (NADH) (n-C8:0), EC 2.3.1.-
   H+ + NADH + Trans-Oct-2-enoyl-[acyl-carrier protein] -> NAD+ + Octanoyl-ACP (n-C8:0ACP)  (cytosol)
   Genes: WP_089556668.1

12. 3-oxoacyl-[acyl-carrier-protein] synthase (n-C10:0), EC 2.3.1.86
   H+ + Malonyl-[acyl-carrier protein] + Octanoyl-ACP (n-C8:0ACP) -> 3-Oxodecanoyl-[acyl-carrier protein] + Acyl carrier protein + CO2  (cytosol)
   Genes: WP_089556661.1

13. 3-oxoacyl-[acyl-carrier-protein] reductase (n-C10:0), EC 2.3.1.86
   3-Oxodecanoyl-[acyl-carrier protein] + H+ + NADPH <-> (R)-3-Hydroxydecanoyl-[acyl-carrier protein] + NADP+  (cytosol)
   Genes: WP_089556663.1 or WP_089556971.1 or WP_089557240.1

14. 3-hydroxyacyl-[acyl-carrier-protein] dehydratase (n-C10:0), EC 4.2.1.59
   (R)-3-Hydroxydecanoyl-[acyl-carrier protein] -> H2O + Trans-Dec-2-enoyl-[acyl-carrier protein]  (cytosol)
   Genes: WP_039099143.1 or WP_089556665.1

15. Enoyl-[acyl-carrier-protein] reductase (NADH) (n-C10:0), EC 2.3.1.-
   H+ + NADH + Trans-Dec-2-enoyl-[acyl-carrier protein] -> Decanoyl-ACP (n-C10:0ACP) + NAD+  (cytosol)
   Genes: WP_089556668.1

16. 3-oxoacyl-[acyl-carrier-protein] synthase (n-C12:0), EC 2.3.1.86
   Decanoyl-ACP (n-C10:0ACP) + H+ + Malonyl-[acyl-carrier protein] -> 3-Oxododecanoyl-[acyl-carrier protein] + Acyl carrier protein + CO2  (cytosol)
   Genes: WP_089556661.1

17. 3-oxoacyl-[acyl-carrier-protein] reductase (n-C12:0), EC 2.3.1.86
   3-Oxododecanoyl-[acyl-carrier protein] + H+ + NADPH <-> (R)-3-Hydroxydodecanoyl-[acyl-carrier protein] + NADP+  (cytosol)
   Genes: WP_089556663.1 or WP_089556971.1 or WP_089557240.1

18. 3-hydroxyacyl-[acyl-carrier-protein] dehydratase (n-C12:0), EC 4.2.1.59
   (R)-3-Hydroxydodecanoyl-[acyl-carrier protein] -> H2O + Trans-Dodec-2-enoyl-[acyl-carrier protein]  (cytosol)
   Genes: WP_039099143.1 or WP_089556665.1

19. Enoyl-[acyl-carrier-protein] reductase (NADH) (n-C12:0), EC 2.3.1.-
   H+ + NADH + Trans-Dodec-2-enoyl-[acyl-carrier protein] -> Dodecanoyl-ACP (n-C12:0ACP) + NAD+  (cytosol)
   Genes: WP_089556668.1

20. 3-oxoacyl-[acyl-carrier-protein] synthase (n-C14:0), EC 2.3.1.86
   Dodecanoyl-ACP (n-C12:0ACP) + H+ + Malonyl-[acyl-carrier protein] -> 3-Oxotetradecanoyl-[acyl-carrier protein] + Acyl carrier protein + CO2  (cytosol)
   Genes: WP_089556661.1

21. 3-oxoacyl-[acyl-carrier-protein] reductase (n-C14:0), EC 2.3.1.86
   3-Oxotetradecanoyl-[acyl-carrier protein] + H+ + NADPH <-> (R)-3-Hydroxytetradecanoyl-[acyl-carrier protein] + NADP+  (cytosol)
   Genes: WP_089556663.1 or WP_089556971.1 or WP_089557240.1

22. 3-hydroxyacyl-[acyl-carrier-protein] dehydratase (n-C14:0), EC 4.2.1.59
   (R)-3-Hydroxytetradecanoyl-[acyl-carrier protein] -> H2O + Trans-Tetradec-2-enoyl-[acyl-carrier protein]  (cytosol)
   Genes: WP_039099143.1 or WP_089556665.1

23. Enoyl-[acyl-carrier-protein] reductase (NADH) (n-C14:0), EC 2.3.1.-
   H+ + NADH + Trans-Tetradec-2-enoyl-[acyl-carrier protein] -> Myristoyl-ACP (n-C14:0ACP) + NAD+  (cytosol)
   Genes: WP_089556668.1

24. 3-oxoacyl-[acyl-carrier-protein] synthase (n-C16:0), EC 2.3.1.86
   H+ + Malonyl-[acyl-carrier protein] + Myristoyl-ACP (n-C14:0ACP) -> 3-Oxohexadecanoyl-[acyl-carrier protein] + Acyl carrier protein + CO2  (cytosol)
   Genes: WP_089556661.1

25. 3-oxoacyl-[acyl-carrier-protein] reductase (n-C16:0), EC 2.3.1.86
   3-Oxohexadecanoyl-[acyl-carrier protein] + H+ + NADPH <-> R-3-hydroxypalmitoyl-[acyl-carrier protein] + NADP+  (cytosol)
   Genes: WP_089556663.1 or WP_089556971.1 or WP_089557240.1

26. 3-hydroxyacyl-[acyl-carrier-protein] dehydratase (n-C16:0), EC 4.2.1.59
   R-3-hydroxypalmitoyl-[acyl-carrier protein] -> H2O + Trans-Hexadec-2-enoyl-[acyl-carrier protein]  (cytosol)
   Genes: WP_039099143.1 or WP_089556665.1

27. Enoyl-[acyl-carrier-protein] reductase (NADH) (n-C16:0), EC 1.3.1.9
   H+ + NADH + Trans-Hexadec-2-enoyl-[acyl-carrier protein] -> NAD+ + Palmitoyl-ACP (n-C16:0ACP)  (cytosol)
   Genes: WP_089556668.1

28. 3-oxoacyl-[acyl-carrier-protein] synthase (n-C18:0), EC 2.3.1.41
   H+ + Malonyl-[acyl-carrier protein] + Palmitoyl-ACP (n-C16:0ACP) -> 3-Oxooctadecanoyl-[acyl-carrier protein] + Acyl carrier protein + CO2  (cytosol)
   Genes: WP_089556661.1

29. 3-oxoacyl-[acyl-carrier-protein] reductase (n-C18:0), EC 1.1.1.100
   3-Oxooctadecanoyl-[acyl-carrier protein] + H+ + NADPH <-> (R)-3-Hydroxyoctadecanoyl-[acyl-carrier protein] + NADP+  (cytosol)
   Genes: WP_089556663.1 or WP_089556971.1 or WP_089557240.1

30. 3-hydroxyacyl-[acyl-carrier-protein] dehydratase (n-C18:0), EC 4.2.1.61
   (R)-3-Hydroxyoctadecanoyl-[acyl-carrier protein] -> H2O + Trans-octadec-2-enoyl-[acyl-carrier protein]  (cytosol)
   Genes: WP_039099143.1 or WP_089556665.1

31. Enoyl-[acyl-carrier-protein] reductase (NADH) (n-C18:0), EC 1.3.1.9
   H+ + NADH + Trans-octadec-2-enoyl-[acyl-carrier protein] -> NAD+ + Octadecanoyl-ACP (n-C18:0ACP)  (cytosol)
   Genes: WP_089556668.1

32. Enoyl-[acyl-carrier-protein] reductase (NADPH) (n-C18:0), EC 1.3.1.10
   H+ + NADPH + Trans-octadec-2-enoyl-[acyl-carrier protein] -> NADP+ + Octadecanoyl-ACP (n-C18:0ACP)  (cytosol)
   Genes: WP_089556668.1

33. Acyl-[acyl-carrier-protein] synthetase (n-C14:0), EC 6.2.1.20
   Acyl carrier protein + ATP + Tetradecanoate (n-C14:0) -> AMP + Myristoyl-ACP (n-C14:0ACP) + Diphosphate  (cytosol)

34. Acyl-[acyl-carrier-protein] synthetase  (n-C14:1), EC 6.2.1.20
   Acyl carrier protein + ATP + Tetradecenoate (n-C14:1) -> AMP + Diphosphate + Cis-tetradec-7-enoyl-[acyl-carrier protein] (n-C14:1)  (cytosol)

35. 3-oxoacyl-[acyl-carrier-protein] synthase (n-C16:1), EC 2.3.1.41
   H+ + Malonyl-[acyl-carrier protein] + Cis-tetradec-7-enoyl-[acyl-carrier protein] (n-C14:1) -> 3-oxo-cis-palm-9-eoyl-[acyl-carrier protein] + Acyl carrier protein + CO2  (cytosol)
   Genes: WP_089556661.1

36. 3-oxoacyl-[acyl-carrier-protein] reductase (n-C16:1), EC 1.1.1.100
   3-oxo-cis-palm-9-eoyl-[acyl-carrier protein] + H+ + NADPH -> (R)-3-hydroxy-cis-palm-9-eoyl-[acyl-carrier protein] + NADP+  (cytosol)
   Genes: WP_089556663.1 or WP_089556971.1 or WP_089557240.1

37. 3-hydroxyacyl-[acyl-carrier-protein] dehydratase (n-C16:1), EC 4.2.1.61
   (R)-3-hydroxy-cis-palm-9-eoyl-[acyl-carrier protein] -> H2O + Trans-3-cis-9-palmitoleoyl-[acyl-carrier protein]  (cytosol)
   Genes: WP_039099143.1 or WP_089556665.1

38. Enoyl-[acyl-carrier-protein] reductase (NADH) (n-C16:1), EC 1.3.1.9
   H+ + NADH + Trans-3-cis-9-palmitoleoyl-[acyl-carrier protein] -> Cis-hexadec-9-enoyl-[acyl-carrier protein] (n-C16:1) + NAD+  (cytosol)
   Genes: WP_089556668.1

39. 3-oxoacyl-[acyl-carrier-protein] synthase (n-C18:1), EC 2.3.1.179
   H+ + Cis-hexadec-9-enoyl-[acyl-carrier protein] (n-C16:1) + Malonyl-[acyl-carrier protein] -> 3-oxo-cis-vacc-11-enoyl-[acyl-carrier protein] + Acyl carrier protein + CO2  (cytosol)
   Genes: WP_089556661.1

40. 3-oxoacyl-[acyl-carrier-protein] reductase (n-C18:1), EC 1.1.1.100
   3-oxo-cis-vacc-11-enoyl-[acyl-carrier protein] + H+ + NADPH -> (R)-3-hydroxy-cis-vacc-11-enoyl-[acyl-carrier protein] + NADP+  (cytosol)
   Genes: WP_089556663.1 or WP_089556971.1 or WP_089557240.1

41. 3-hydroxyacyl-[acyl-carrier-protein] dehydratase (n-C18:1), EC 4.2.1.61
   (R)-3-hydroxy-cis-vacc-11-enoyl-[acyl-carrier protein] -> H2O + Trans-3-cis-11-vacceoyl-[acyl-carrier protein]  (cytosol)
   Genes: WP_039099143.1 or WP_089556665.1

42. Enoyl-[acyl-carrier-protein] reductase (NADH) (n-C18:1), EC 1.3.1.9
   H+ + NADH + Trans-3-cis-11-vacceoyl-[acyl-carrier protein] -> NAD+ + Cis-octadec-11-enoyl-[acyl-carrier protein] (n-C18:1)  (cytosol)
   Genes: WP_089556668.1

43. Enoyl-[acyl-carrier-protein] reductase (NADPH) (n-C18:1), EC 1.3.1.10
   H+ + NADPH + Trans-3-cis-11-vacceoyl-[acyl-carrier protein] -> NADP+ + Cis-octadec-11-enoyl-[acyl-carrier protein] (n-C18:1)  (cytosol)
   Genes: WP_089556668.1

44. Acyl-[acyl-carrier-protein] synthetase  (n-C16:0), EC 6.2.1.20
   Acyl carrier protein + ATP + Hexadecanoate (n-C16:0) -> AMP + Palmitoyl-ACP (n-C16:0ACP) + Diphosphate  (cytosol)

45. Acyl-[acyl-carrier-protein] synthetase  (n-C16:1)
   Acyl carrier protein + ATP + Hexadecenoate (n-C16:1) -> AMP + Cis-hexadec-9-enoyl-[acyl-carrier protein] (n-C16:1) + Diphosphate  (cytosol)

46. Acyl-[acyl-carrier-protein] synthetase  (n-C18:1)
   Acyl carrier protein + ATP + Octadecenoate (n-C18:1) -> AMP + Cis-octadec-11-enoyl-[acyl-carrier protein] (n-C18:1) + Diphosphate  (cytosol)

47. Acyl-[acyl-carrier-protein] synthetase  (n-C18:0), EC 6.2.1.20
   Acyl carrier protein + ATP + Octadecanoate (n-C18:0) -> AMP + Octadecanoyl-ACP (n-C18:0ACP) + Diphosphate  (cytosol)

48. Acyl-[acyl-carrier-protein] synthetase  (n-C12:0), EC 6.2.1.
   Acyl carrier protein + ATP + Dodecanoate (n-C12:0) -> AMP + Dodecanoyl-ACP (n-C12:0ACP) + Diphosphate  (cytosol)

49. Enoyl-[acyl-carrier-protein] reductase (NADPH) (n-C16:1), EC 1.3.1.10
   H+ + NADPH + Trans-3-cis-9-palmitoleoyl-[acyl-carrier protein] -> Cis-hexadec-9-enoyl-[acyl-carrier protein] (n-C16:1) + NADP+  (cytosol)
   Genes: WP_089556668.1

50. Enoyl-[acyl-carrier-protein] reductase (NADPH) (n-C16:0), EC 1.3.1.10
   H+ + NADPH + Trans-Hexadec-2-enoyl-[acyl-carrier protein] -> NADP+ + Palmitoyl-ACP (n-C16:0ACP)  (cytosol)
   Genes: WP_089556668.1

51. Enoyl-[acyl-carrier-protein] reductase (NADPH) (n-C14:0), EC 2.3.1.86
   H+ + NADPH + Trans-Tetradec-2-enoyl-[acyl-carrier protein] -> Myristoyl-ACP (n-C14:0ACP) + NADP+  (cytosol)
   Genes: WP_089556668.1

52. Enoyl-[acyl-carrier-protein] reductase (NADPH) (n-C12:0), EC 2.3.1.86
   H+ + NADPH + Trans-Dodec-2-enoyl-[acyl-carrier protein] -> Dodecanoyl-ACP (n-C12:0ACP) + NADP+  (cytosol)
   Genes: WP_089556668.1

53. Enoyl-[acyl-carrier-protein] reductase (NADPH) (n-C10:0), EC 2.3.1.86
   H+ + NADPH + Trans-Dec-2-enoyl-[acyl-carrier protein] -> Decanoyl-ACP (n-C10:0ACP) + NADP+  (cytosol)
   Genes: WP_089556668.1

54. Trans-2-decenoyl-ACP isomerase
   Trans-Dec-2-enoyl-[acyl-carrier protein] <-> Cis-dec-3-enoyl-[acyl-carrier protein] (n-C10:1)  (cytosol)
   Genes: WP_039099143.1

55. 3-oxoacyl-[acyl-carrier-protein] synthase (n-C12:1), EC 2.3.1.41
   Cis-dec-3-enoyl-[acyl-carrier protein] (n-C10:1) + H+ + Malonyl-[acyl-carrier protein] -> 3-oxo-cis-dodec-5-enoyl-[acyl-carrier protein] + Acyl carrier protein + CO2  (cytosol)
   Genes: WP_089556661.1

56. 3-oxoacyl-[acyl-carrier-protein] reductase (n-C12:1), EC 1.1.1.100
   3-oxo-cis-dodec-5-enoyl-[acyl-carrier protein] + H+ + NADPH -> (R)-3-hydroxy-cis-dodec-5-enoyl-[acyl-carrier protein] + NADP+  (cytosol)
   Genes: WP_089556663.1 or WP_089556971.1 or WP_089557240.1

57. 3-hydroxyacyl-[acyl-carrier-protein] dehydratase (n-C12:1), EC 4.2.1.61
   (R)-3-hydroxy-cis-dodec-5-enoyl-[acyl-carrier protein] -> H2O + Trans-3-cis-5-dodecenoyl-[acyl-carrier protein]  (cytosol)
   Genes: WP_039099143.1 or WP_089556665.1

58. Enoyl-[acyl-carrier-protein] reductase (NADH) (n-C12:1), EC 1.3.1.9
   H+ + NADH + Trans-3-cis-5-dodecenoyl-[acyl-carrier protein] -> Cis-dodec-5-enoyl-[acyl-carrier protein] (n-C12:1) + NAD+  (cytosol)
   Genes: WP_089556668.1

59. 3-oxoacyl-[acyl-carrier-protein] synthase (n-C14:1), EC 2.3.1.41
   Cis-dodec-5-enoyl-[acyl-carrier protein] (n-C12:1) + H+ + Malonyl-[acyl-carrier protein] -> 3-oxo-cis-myristol-7-eoyl-[acyl-carrier protein] + Acyl carrier protein + CO2  (cytosol)
   Genes: WP_089556661.1

60. 3-oxoacyl-[acyl-carrier-protein] reductase (n-C14:1), EC 1.1.1.100
   3-oxo-cis-myristol-7-eoyl-[acyl-carrier protein] + H+ + NADPH -> (R)-3-hydroxy-cis-myristol-7-eoyl-[acyl-carrier protein] + NADP+  (cytosol)
   Genes: WP_089556663.1 or WP_089556971.1 or WP_089557240.1

61. 3-hydroxyacyl-[acyl-carrier-protein] dehydratase (n-C14:1), EC 4.2.1.61
   (R)-3-hydroxy-cis-myristol-7-eoyl-[acyl-carrier protein] -> H2O + Trans-3-cis-7-myristoleoyl-[acyl-carrier protein]  (cytosol)
   Genes: WP_039099143.1 or WP_089556665.1

62. Enoyl-[acyl-carrier-protein] reductase (NADH) (n-C14:1), EC 1.3.1.9
   H+ + NADH + Trans-3-cis-7-myristoleoyl-[acyl-carrier protein] -> NAD+ + Cis-tetradec-7-enoyl-[acyl-carrier protein] (n-C14:1)  (cytosol)
   Genes: WP_089556668.1

63. Enoyl-[acyl-carrier-protein] reductase (NADPH) (n-C14:1), EC 1.3.1.10
   H+ + NADPH + Trans-3-cis-7-myristoleoyl-[acyl-carrier protein] -> NADP+ + Cis-tetradec-7-enoyl-[acyl-carrier protein] (n-C14:1)  (cytosol)
   Genes: WP_089556668.1

64. Enoyl-[acyl-carrier-protein] reductase (NADPH) (n-C12:1), EC 1.3.1.10
   H+ + NADPH + Trans-3-cis-5-dodecenoyl-[acyl-carrier protein] -> Cis-dodec-5-enoyl-[acyl-carrier protein] (n-C12:1) + NADP+  (cytosol)
   Genes: WP_089556668.1

65. Enoyl-[acyl-carrier-protein] reductase (NADPH) (n-C8:0), EC 2.3.1.86
   H+ + NADPH + Trans-Oct-2-enoyl-[acyl-carrier protein] -> NADP+ + Octanoyl-ACP (n-C8:0ACP)  (cytosol)
   Genes: WP_089556668.1

66. Enoyl-[acyl-carrier-protein] reductase (NADPH) (n-C6:0), EC 2.3.1.86
   H+ + NADPH + Trans-Hex-2-enoyl-[acyl-carrier protein] -> Hexanoyl-ACP (n-C6:0ACP) + NADP+  (cytosol)
   Genes: WP_089556668.1

67. Enoyl-[acyl-carrier-protein] reductase (NADPH) (n-C4:0), EC 2.3.1.86
   But-2-enoyl-[acyl-carrier protein] + H+ + NADPH -> Butyryl-ACP (n-C4:0ACP) + NADP+  (cytosol)
   Genes: WP_089556668.1

68. D-alanine-D-alanine ligase (reversible), EC 6.3.2.4
   2 D-Alanine + ATP <-> ADP + D-Alanyl-D-alanine + H+ + Phosphate  (cytosol)
   Genes: WP_089556135.1

69. UDP-N-acetylmuramoyl-L-alanyl-D-glutamyl-meso-2,6-diaminopimeloyl-D-alanyl-D-alanine synthetase, EC 6.3.2.10
   D-Alanyl-D-alanine + ATP + UDP-N-acetylmuramoyl-L-alanyl-D-gamma-glutamyl-meso-2,6-diaminopimelate -> ADP + H+ + Phosphate + UDP-N-acetylmuramoyl-L-alanyl-D-glutamyl-meso-2,6-diaminopimeloyl-D-alanyl-D-alanine  (cytosol)
   Genes: WP_076800322.1

70. Phospho-N-acetylmuramoyl-pentapeptide-transferase (meso-2,6-diaminopimelate), EC 2.7.8.13
   Undecaprenyl phosphate + UDP-N-acetylmuramoyl-L-alanyl-D-glutamyl-meso-2,6-diaminopimeloyl-D-alanyl-D-alanine -> Undecaprenyl-diphospho-N-acetylmuramoyl-L-alanyl-D-glutamyl-meso-2,6-diaminopimeloyl-D-alanyl-D-alanine + UMP  (cytosol)
   Genes: WP_089556861.1

71. UDP-N-acetylglucosamine-N-acetylmuramyl-(pentapeptide)pyrophosphoryl-undecaprenol N-acetylglucosamine transferase, EC 2.4.1.227
   UDP-N-acetyl-D-glucosamine + Undecaprenyl-diphospho-N-acetylmuramoyl-L-alanyl-D-glutamyl-meso-2,6-diaminopimeloyl-D-alanyl-D-alanine -> H+ + Undecaprenyl-diphospho-N-acetylmuramoyl-(N-acetylglucosamine)-L-ala-D-glu-meso-2,6-diaminopimeloyl-D-ala-D-ala + UDP  (cytosol)
   Genes: WP_085844834.1

72. PBP substrate translocator
   Undecaprenyl-diphospho-N-acetylmuramoyl-(N-acetylglucosamine)-L-ala-D-glu-meso-2,6-diaminopimeloyl-D-ala-D-ala [cytosol] <-> Undecaprenyl-diphospho-N-acetylmuramoyl-(N-acetylglucosamine)-L-ala-D-glu-meso-2,6-diaminopimeloyl-D-ala-D-ala [extracellular space]

73. Murein polymerizing transglycosylase 2 (three linked units)
   Two linked disacharide pentapeptide murein units (uncrosslinked, middle of chain) + Undecaprenyl-diphospho-N-acetylmuramoyl-(N-acetylglucosamine)-L-ala-D-glu-meso-2,6-diaminopimeloyl-D-ala-D-ala -> H+ + Three linked disacharide pentapeptide murein units (uncrosslinked, middle of chain) + Undecaprenyl diphosphate  (extracellular space)
   Genes: WP_089556913.1

74. Murein crosslinking transpeptidase 1A:(A2pm->D-ala) (periplasm)
   Three linked disacharide pentapeptide murein units (uncrosslinked, middle of chain) -> 2 D-Alanine + Three disacharide linked murein units (pentapeptide crosslinked tetrapeptide (A2pm->D-ala) tetrapeptide corsslinked tetrapeptide (A2pm->D-ala)) (middle of chain)  (extracellular space)
   Genes: WP_089556913.1

75. Undecaprenyl-diphosphatase (periplasm)
   H2O + Undecaprenyl diphosphate -> H+ + Phosphate + Undecaprenyl phosphate  (extracellular space)
   Genes: WP_089556419.1

76. Murein polymerizing transglycosylase
   2 Undecaprenyl-diphospho-N-acetylmuramoyl-(N-acetylglucosamine)-L-ala-D-glu-meso-2,6-diaminopimeloyl-D-ala-D-ala -> 2 H+ + Two linked disacharide pentapeptide murein units (uncrosslinked, middle of chain) + 2 Undecaprenyl diphosphate  (extracellular space)
   Genes: WP_089556913.1

77. Murein crosslinking transpeptidase 1A:(A2pm->D-ala) (periplasm)
   Two linked disacharide pentapeptide murein units (uncrosslinked, middle of chain) -> D-Alanine + Two disacharide linked murein units, pentapeptide crosslinked tetrapeptide (A2pm->D-ala) (middle of chain)  (extracellular space)
   Genes: WP_089556913.1

78. Murein crosslinking transpeptidase 1B:(A2pm->A2pm) (periplasm)
   Two linked disacharide pentapeptide murein units (uncrosslinked, middle of chain) -> D-Alanyl-D-alanine + Two disacharide linked murein units, pentapeptide corsslinked tripeptide (A2pm->A2pm) (middle of chain)  (extracellular space)
   Genes: WP_089556913.1

79. Fatty-acid-CoA thioesterase (octadecanoate), EC 3.1.2.2
   H2O + Stearoyl-CoA (n-C18:0CoA) -> CoA + H+ + Octadecanoate (n-C18:0)  (cytosol)

80. Fatty-acid-CoA ligase (tetradecanoate transport via vectoral Co-A coupling)
   ATP [cytosol] + CoA [cytosol] + H+ [periplasm] + Tetradecanoate (n-C14:0) [periplasm] -> AMP [cytosol] + H+ [cytosol] + Diphosphate [cytosol] + Tetradecanoyl-CoA (n-C14:0CoA) [cytosol]

81. Fatty-acid-CoA thioesterase (tetradecanoate), EC 3.1.2.2
   H2O + Tetradecanoyl-CoA (n-C14:0CoA) -> CoA + H+ + Tetradecanoate (n-C14:0)  (cytosol)
   Genes: WP_089556906.1

82. Fatty-acid-CoA ligase (tetradecenoate transport via vectoral Co-A coupling)
   ATP [cytosol] + CoA [cytosol] + H+ [periplasm] + Tetradecenoate (n-C14:1) [periplasm] -> AMP [cytosol] + H+ [cytosol] + Diphosphate [cytosol] + Tetradecenoyl-CoA (n-C14:1CoA) [cytosol]

83. Fatty-acid-CoA thioesterase (tetradecenoate)
   H2O + Tetradecenoyl-CoA (n-C14:1CoA) -> CoA + H+ + Tetradecenoate (n-C14:1)  (cytosol)

84. Fatty-acid-CoA ligase (hexadecanoate transport via vectoral Co-A coupling)
   ATP [cytosol] + CoA [cytosol] + H+ [periplasm] + Hexadecanoate (n-C16:0) [periplasm] -> AMP [cytosol] + H+ [cytosol] + Palmitoyl-CoA (n-C16:0CoA) [cytosol] + Diphosphate [cytosol]

85. Fatty-acid-CoA thioesterase (hexadecanoate), EC 3.1.2.22
   H2O + Palmitoyl-CoA (n-C16:0CoA) -> CoA + H+ + Hexadecanoate (n-C16:0)  (cytosol)
   Genes: WP_089556906.1

86. Fatty-acid-CoA ligase (hexadecenoate transport via vectoral Co-A coupling)
   ATP [cytosol] + CoA [cytosol] + H+ [periplasm] + Hexadecenoate (n-C16:1) [periplasm] -> AMP [cytosol] + H+ [cytosol] + Hexadecenoyl-CoA (n-C16:1CoA) [cytosol] + Diphosphate [cytosol]

87. Fatty-acid-CoA thioesterase (hexadecenoate)
   H2O + Hexadecenoyl-CoA (n-C16:1CoA) -> CoA + H+ + Hexadecenoate (n-C16:1)  (cytosol)
   Genes: WP_089556906.1

88. Fatty-acid-CoA ligase (octadecenoate transport via vectoral Co-A coupling)
   ATP [cytosol] + CoA [cytosol] + H+ [periplasm] + Octadecenoate (n-C18:1) [periplasm] -> AMP [cytosol] + H+ [cytosol] + Octadecenoyl-CoA (n-C18:1CoA) [cytosol] + Diphosphate [cytosol]

89. Glucosamine-1-phosphate N-acetyltransferase, EC 2.3.1.157
   Acetyl-CoA + D-Glucosamine 1-phosphate -> N-Acetyl-D-glucosamine 1-phosphate + CoA + H+  (cytosol)
   Genes: WP_089556309.1

90. UDP-N-acetylglucosamine diphosphorylase, EC 2.7.7.23
   N-Acetyl-D-glucosamine 1-phosphate + H+ + UTP -> Diphosphate + UDP-N-acetyl-D-glucosamine  (cytosol)
   Genes: WP_089556309.1

91. UDP-N-acetylglucosamine 1-carboxyvinyltransferase, EC 2.5.1.7
   Phosphoenolpyruvate + UDP-N-acetyl-D-glucosamine -> Phosphate + UDP-N-acetyl-3-O-(1-carboxyvinyl)-D-glucosamine  (cytosol)
   Genes: WP_089556313.1 or WP_089556636.1

92. UDP-N-acetylenolpyruvoylglucosamine reductase, EC 1.3.1.98
   H+ + NADPH + UDP-N-acetyl-3-O-(1-carboxyvinyl)-D-glucosamine -> NADP+ + UDP-N-acetylmuramate  (cytosol)
   Genes: WP_076800874.1

93. UDP-N-acetylmuramoyl-L-alanine synthetase, EC 6.3.2.8
   L-Alanine + ATP + UDP-N-acetylmuramate -> ADP + H+ + Phosphate + UDP-N-acetylmuramoyl-L-alanine  (cytosol)
   Genes: WP_081303857.1

94. UDP-N-acetylmuramoyl-L-alanyl-D-glutamate synthetase, EC 6.3.2.9
   ATP + D-Glutamate + UDP-N-acetylmuramoyl-L-alanine -> ADP + H+ + Phosphate + UDP-N-acetylmuramoyl-L-alanyl-D-glutamate  (cytosol)
   Genes: WP_089556860.1

95. UDP-N-acetylmuramoyl-L-alanyl-D-glutamyl-meso-2,6-diaminopimelate synthetase, EC 6.3.2.13
   Meso-2,6-Diaminoheptanedioate + ATP + UDP-N-acetylmuramoyl-L-alanyl-D-glutamate -> ADP + H+ + Phosphate + UDP-N-acetylmuramoyl-L-alanyl-D-gamma-glutamyl-meso-2,6-diaminopimelate  (cytosol)
   Genes: WP_089556633.1 or WP_089557061.1

96. Alpha-D-glucose cytidylyltransferase, EC 2.7.7.33
   CTP + D-Glucose 1-phosphate + H+ <-> Diphosphate + CDP-glucose  (cytosol)

97. CDP glucose 4 6 dehydratase, EC 4.2.1.45
   CDP-glucose -> H2O + CDP-4-dehydro-6-deoxy-D-glucose  (cytosol)

98. CDP 4 dehydro 6 deoxyglucose reductase
   H+ + NADH + CDP-4-dehydro-6-deoxy-D-glucose -> H2O + NAD+ + CDP-4-dehydro-3-6-dideoxy-D-glucose  (cytosol)

99. CDP abequose synthase
   H+ + NADH + CDP-4-dehydro-3-6-dideoxy-D-glucose -> NAD+ + CDP-abequose  (cytosol)

100. Glucose-1-phosphate thymidylyltransferase, EC 2.7.7.24
   DTTP + D-Glucose 1-phosphate + H+ -> DTDPglucose + Diphosphate  (cytosol)
   Genes: WP_064777432.1 or WP_089556336.1

101. DTDPglucose 4,6-dehydratase, EC 4.2.1.46
   DTDPglucose -> DTDP-4-dehydro-6-deoxy-D-glucose + H2O  (cytosol)
   Genes: WP_089556338.1

102. DTDP-4-dehydrorhamnose 3,5-epimerase, EC 5.1.3.13
   DTDP-4-dehydro-6-deoxy-D-glucose -> DTDP-4-dehydro-6-deoxy-L-mannose  (cytosol)
   Genes: WP_004270161.1

103. DTDP-4-dehydrorhamnose reductase, EC 1.1.1.133
   DTDP-4-dehydro-6-deoxy-L-mannose + H+ + NADPH -> DTDP-L-rhamnose + NADP+  (cytosol)
   Genes: WP_089556341.1 or WP_089556389.1

104. UTP-glucose-1-phosphate uridylyltransferase (irreversible), EC 2.7.7.9
   D-Glucose 1-phosphate + H+ + UTP -> Diphosphate + UDPglucose  (cytosol)
   Genes: WP_085845149.1

105. Glutamine-fructose-6-phosphate transaminase, EC 2.6.1.16
   D-Fructose 6-phosphate + L-Glutamine -> D-Glucosamine 6-phosphate + L-Glutamate  (cytosol)
   Genes: WP_089556455.1

106. Phosphoglucosamine mutase, EC 5.4.2.10
   D-Glucosamine 1-phosphate <-> D-Glucosamine 6-phosphate  (cytosol)
   Genes: WP_085845050.1

107. Glutamate racemase, EC 5.1.1.3
   D-Glutamate <-> L-Glutamate  (cytosol)
   Genes: WP_089557020.1

108. Mannose-1-phosphate guanylyltransferase (GDP), EC 2.7.7.22
   GDP + H+ + D-Mannose 1-phosphate -> GDP-D-mannose + Phosphate  (cytosol)

109. Myo-inositol 1-phosphatase, EC 3.1.3.25
   H2O + 1D-myo-Inositol 1-phosphate -> Myo-Inositol + Phosphate  (cytosol)
   Genes: WP_004270753.1

110. O-antigen Acetyl-Transferase
   Acetyl-CoA + Undecaprenyl diphosphate galactose-rhamnose-mannose-abequose -> CoA + Undecaprenyl diphosphate galactose-rhamnose-mannose-abequose-acetyl  (cytosol)

111. Undecaprenyl-diphosphatase
   H2O + Undecaprenyl diphosphate -> H+ + Phosphate + Undecaprenyl phosphate  (cytosol)
   Genes: WP_089556419.1

Genes: WP_039099143.1, WP_089556665.1, WP_089556663.1, WP_089556971.1, WP_089557240.1, WP_089556661.1, WP_089556135.1, WP_089556668.1, WP_089556906.1, WP_089556309.1, WP_064777432.1, WP_089556336.1, WP_085845149.1, WP_089556455.1, WP_089557020.1, WP_089556913.1, WP_004270753.1, WP_089556861.1, WP_085845050.1, WP_004270161.1, WP_089556341.1, WP_089556389.1, WP_089556338.1, WP_089556633.1, WP_089557061.1, WP_089556313.1, WP_089556636.1, WP_085844834.1, WP_089556860.1, WP_081303857.1, WP_076800874.1, WP_089556419.1, WP_076800322.1